AGORA2 Cutibacterium acnes 266: Transport, extracellular (part 1 of 3)
Organism: Cutibacterium acnes 266
464 reactions and 119 genes.

reaction | equation | compartment | EC | gene rule | PMID
1HIBUPGLU_St: Transport of D-Glucuronate (in),1-hydroxy S-ibuprofen-glucuronide | 1-hydroxy S-ibuprofen-glucuronide [extracellular space] -> 1-hydroxy S-ibuprofen-glucuronide [cytosol] | several | - | 909952.3.2411_58.peg | -
1HIBUP_Ste: beta-glucuronidase reaction product export,1-hydroxy S-ibuprofen | 1-hydroxy S-ibuprofen [cytosol] -> 1-hydroxy S-ibuprofen [extracellular space] | several | - | - | -
1HMDGLUCt: transport of D-Glucuronate 1-OH-midazolam-glucuronide | 1-OH-midazolam-glucuronide [extracellular space] -> 1-OH-midazolam-glucuronide [cytosol] | several | - | 909952.3.2411_58.peg | -
1OHMDZte: beta-glucuronidase reaction product export 1-OH-midazolam | 1-OH-midazolam [cytosol] -> 1-OH-midazolam [extracellular space] | several | - | - | -
2DMMQ8abc: 2-Demethylmenaquinone 8 uptake via ABC transporter | 2-Demethylmenaquinone 8 [extracellular space] + ATP [cytosol] + Water [cytosol] -> 2-Demethylmenaquinone 8 [cytosol] + ADP [cytosol] + proton [cytosol] + hydrogenphosphate [cytosol] | several | - | - | -
2HATVACIDGLUCt: transport of D-Glucuronate 2-hydroxy-atorvastatin-acyl-glucuronide | 2-hydroxy-atorvastatin-acyl-glucuronide [extracellular space] -> 2-hydroxy-atorvastatin-acyl-glucuronide [cytosol] | several | - | 909952.3.2411_58.peg | -
2HATVACIDte: beta-glucuronidase reaction product export 2-hydroxy-atorvastatin-acid / ortho-hydroxy-atorvastatin acid | 2-hydroxy-atorvastatin-acid / ortho-hydroxy-atorvastatin acid [cytosol] -> 2-hydroxy-atorvastatin-acid / ortho-hydroxy-atorvastatin acid [extracellular space] | several | - | - | -
2HATVLACGLUCt: transport of D-Glucuronate 2-hydroxy-atorvastatin-lactone-glucuronide | 2-hydroxy-atorvastatin-lactone-glucuronide [extracellular space] -> 2-hydroxy-atorvastatin-lactone-glucuronide [cytosol] | several | - | 909952.3.2411_58.peg | -
2HATVLACte: beta-glucuronidase reaction product export 2-hydroxy-atorvastatin-lactone / ortho-hydroxy-atorvastatin lactone | 2-hydroxy-atorvastatin-lactone / ortho-hydroxy-atorvastatin lactone [cytosol] -> 2-hydroxy-atorvastatin-lactone / ortho-hydroxy-atorvastatin lactone [extracellular space] | several | - | - | -
2HIBUPGLU_St: Transport of D-Glucuronate (in),2-hydroxy S-ibuprofen-glucuronide | 2-hydroxy S-ibuprofen-glucuronide [extracellular space] -> 2-hydroxy S-ibuprofen-glucuronide [cytosol] | several | - | 909952.3.2411_58.peg | -
2HIBUP_Ste: beta-glucuronidase reaction product export,2-hydroxy-S-ibuprofen | 2-hydroxy-S-ibuprofen [cytosol] -> 2-hydroxy-S-ibuprofen [extracellular space] | several | - | - | -
2OH_CBZ_GLCt: transport of D-Glucuronate 2-Hydroxy Carbamazepine Glucuronide | 2-Hydroxy Carbamazepine Glucuronide [extracellular space] -> 2-Hydroxy Carbamazepine Glucuronide [cytosol] | several | - | 909952.3.2411_58.peg | -
2OH_CBZte: beta-glucuronidase reaction product export 2-Hydroxycarbamazepine | 2-Hydroxycarbamazepine [cytosol] -> 2-Hydroxycarbamazepine [extracellular space] | several | - | - | -
2OH_MTZ_GLCt: transport of D-Glucuronate 2-Hydroxymetronidazole Glucuronide | 2-Hydroxymetronidazole Glucuronide [extracellular space] -> 2-Hydroxymetronidazole Glucuronide [cytosol] | several | - | 909952.3.2411_58.peg | -
2OH_MTZte: beta-glucuronidase reaction product export 2-Hydroxymetronidazole | 2-Hydroxymetronidazole [cytosol] -> 2-Hydroxymetronidazole [extracellular space] | several | - | - | -
3HIBUPGLU_St: Transport of D-Glucuronate (in),3-hydroxy S-ibuprofen-glucuronide | 3-hydroxy S-ibuprofen-glucuronide [extracellular space] -> 3-hydroxy S-ibuprofen-glucuronide [cytosol] | several | - | 909952.3.2411_58.peg | -
3HIBUP_Ste: beta-glucuronidase reaction product export,3-hydroxy S-ibuprofen | 3-hydroxy S-ibuprofen [cytosol] -> 3-hydroxy S-ibuprofen [extracellular space] | several | - | - | -
3MEACMPte: beta-glucuronidase reaction product export 3-methoxy-acetaminophen | 3-methoxy-acetaminophen [cytosol] -> 3-methoxy-acetaminophen [extracellular space] | several | - | - | -
3OH_CBZ_GLCt: transport of D-Glucuronate 3-Hydroxy Carbamazepine Glucuronide | 3-Hydroxy Carbamazepine Glucuronide [extracellular space] -> 3-Hydroxy Carbamazepine Glucuronide [cytosol] | several | - | 909952.3.2411_58.peg | -
3OH_CBZte: beta-glucuronidase reaction product export 3-Hydroxycarbamazepine | 3-Hydroxycarbamazepine [cytosol] -> 3-Hydroxycarbamazepine [extracellular space] | several | - | - | -
3OH_DLOR_GLCt: transport of D-Glucuronate 3-Hydroxydesloratadine Glucuronide | 3-Hydroxydesloratadine Glucuronide [extracellular space] -> 3-Hydroxydesloratadine Glucuronide [cytosol] | several | - | 909952.3.2411_58.peg | -
3OH_DLORte: beta-glucuronidase reaction product export 3-Hydroxydesloratadine | 3-Hydroxydesloratadine [cytosol] -> 3-Hydroxydesloratadine [extracellular space] | several | - | - | -
3OH_MDEA_GLCt: transport of D-Glucuronate 3-Hydroxy N-Desethylamiodarone Glucuronide (3-Hydroxy_MDEA_Glc) (M15) | 3-Hydroxy N-Desethylamiodarone Glucuronide (3-Hydroxy_MDEA_Glc) (M15) [extracellular space] -> 3-Hydroxy N-Desethylamiodarone Glucuronide (3-Hydroxy_MDEA_Glc) (M15) [cytosol] | several | - | 909952.3.2411_58.peg | -
3OH_MDEAte: beta-glucuronidase reaction product export 3-Hydroxy N-Desethylamiodarone (3-Hydroxy_MDEA) (M8) | 3-Hydroxy N-Desethylamiodarone (3-Hydroxy_MDEA) (M8) [cytosol] -> 3-Hydroxy N-Desethylamiodarone (3-Hydroxy_MDEA) (M8) [extracellular space] | several | - | - | -
3OH_MXN_GLCt: transport of D-Glucuronate 3-Hydroxymorphinan O-Glucuronide | 3-Hydroxymorphinan O-Glucuronide [extracellular space] -> 3-Hydroxymorphinan O-Glucuronide [cytosol] | several | - | 909952.3.2411_58.peg | -
3OH_MXNte: beta-glucuronidase reaction product export 3-Hydroxymorphinan | 3-Hydroxymorphinan [cytosol] -> 3-Hydroxymorphinan [extracellular space] | several | - | - | -
4DH_TPNO_1GLCt: transport of D-Glucuronate 4-Dehydroxytempol 1-O-Glucuronide | 4-Dehydroxytempol 1-O-Glucuronide [extracellular space] -> 4-Dehydroxytempol 1-O-Glucuronide [cytosol] | several | - | 909952.3.2411_58.peg | -
4DH_TPNOte: beta-glucuronidase reaction product export 4-Dehydroxytempol | 4-Dehydroxytempol [cytosol] -> 4-Dehydroxytempol [extracellular space] | several | - | - | -
4HMDGLUCt: transport of D-Glucuronate 4-OH-midazolam-glucuronide | 4-OH-midazolam-glucuronide [extracellular space] -> 4-OH-midazolam-glucuronide [cytosol] | several | - | 909952.3.2411_58.peg | -
4OHMDZte: beta-glucuronidase reaction product export 4-OH-midazolam | 4-OH-midazolam [cytosol] -> 4-OH-midazolam [extracellular space] | several | - | - | -
4OH_DCF_GLCt: transport of D-Glucuronate 4-Hydroxydiclofenac Glucuronide | 4-Hydroxydiclofenac Glucuronide [extracellular space] -> 4-Hydroxydiclofenac Glucuronide [cytosol] | several | - | 909952.3.2411_58.peg | -
4OH_DCFte: beta-glucuronidase reaction product export 4-Hydroxydiclofenac | 4-Hydroxydiclofenac [cytosol] -> 4-Hydroxydiclofenac [extracellular space] | several | - | - | -
4OH_KP_GLCt: transport of D-Glucuronate 4-Hydroxybenzyl Ketoprofen Glucuronide | 4-Hydroxybenzyl Ketoprofen Glucuronide [extracellular space] -> 4-Hydroxybenzyl Ketoprofen Glucuronide [cytosol] | several | - | 909952.3.2411_58.peg | -
4OH_KPte: beta-glucuronidase reaction product export 4-Hydroxybenzyl Ketoprofen | 4-Hydroxybenzyl Ketoprofen [cytosol] -> 4-Hydroxybenzyl Ketoprofen [extracellular space] | several | - | - | -
4OH_LEVOLE_GLCt: transport of D-Glucuronate 4-Hydroxy Levamisole Glucuronide | 4-Hydroxy Levamisole Glucuronide [extracellular space] -> 4-Hydroxy Levamisole Glucuronide [cytosol] | several | - | 909952.3.2411_58.peg | -
4OH_LEVOLEte: beta-glucuronidase reaction product export 4-Hydroxy Levamisole (M1) | 4-Hydroxy Levamisole (M1) [cytosol] -> 4-Hydroxy Levamisole (M1) [extracellular space] | several | - | - | -
4OH_METH_GLCt: transport of D-Glucuronate 4-Hydroxymethamphetamine Glucuronide | 4-Hydroxymethamphetamine Glucuronide [extracellular space] -> 4-Hydroxymethamphetamine Glucuronide [cytosol] | several | - | 909952.3.2411_58.peg | -
4OH_METHte: beta-glucuronidase reaction product export 4-Hydroxymethamphetamine | 4-Hydroxymethamphetamine [cytosol] -> 4-Hydroxymethamphetamine [extracellular space] | several | - | - | -
4OH_PROPL_GLCt: transport of D-Glucuronate 4-Hydroxypropranolol Glucuronide | 4-Hydroxypropranolol Glucuronide [extracellular space] -> 4-Hydroxypropranolol Glucuronide [cytosol] | several | - | 909952.3.2411_58.peg | -
4OH_PROPLte: beta-glucuronidase reaction product export 4-Hydroxypropanolol | 4-Hydroxypropanolol [cytosol] -> 4-Hydroxypropanolol [extracellular space] | several | - | - | -
4OH_TRZ_GLCt: transport of D-Glucuronate 4-Hydroxy Triazolam Glucuronide | 4-Hydroxy Triazolam Glucuronide [extracellular space] -> 4-Hydroxy Triazolam Glucuronide [cytosol] | several | - | 909952.3.2411_58.peg | -
4OH_TRZte: beta-glucuronidase reaction product export 4-Hydroxytriazolam | 4-Hydroxytriazolam [cytosol] -> 4-Hydroxytriazolam [extracellular space] | several | - | - | -
4OH_VCZ_GLCt: transport of D-Glucuronate 4-Hydroxyvoriconazole Glucuronide | 4-Hydroxyvoriconazole Glucuronide [extracellular space] -> 4-Hydroxyvoriconazole Glucuronide [cytosol] | several | - | 909952.3.2411_58.peg | -
4OH_VCZte: beta-glucuronidase reaction product export 4-Hydroxyvoriconazole | 4-Hydroxyvoriconazole [cytosol] -> 4-Hydroxyvoriconazole [extracellular space] | several | - | - | -
5OHFVSGLUt: transport of D-Glucuronate 5-hydroxy-fluvastatin-glucuronide | 5-hydroxy-fluvastatin-glucuronide [extracellular space] -> 5-hydroxy-fluvastatin-glucuronide [cytosol] | several | - | 909952.3.2411_58.peg | -
5OHFVSte: beta-glucuronidase reaction product export 5-hydroxy-fluvastatin | 5-hydroxy-fluvastatin [cytosol] -> 5-hydroxy-fluvastatin [extracellular space] | several | - | - | -
5OH_SULFP_GLCt: transport of D-Glucuronate 5-Hydroxy-Sulfapyridine-O-Glucuronide | 5-Hydroxy-Sulfapyridine-O-Glucuronide [extracellular space] -> 5-Hydroxy-Sulfapyridine-O-Glucuronide [cytosol] | several | - | 909952.3.2411_58.peg | -
5OH_SULFPte: beta-glucuronidase reaction product export 5-Hydroxy-Sulfapyridine | 5-Hydroxy-Sulfapyridine [cytosol] -> 5-Hydroxy-Sulfapyridine [extracellular space] | several | - | - | -
6BHGLZGLCt: transport of D-Glucuronate 6-beta-OH-gliclazide-glucuronide | 6-beta-OH-gliclazide-glucuronide [extracellular space] -> 6-beta-OH-gliclazide-glucuronide [cytosol] | several | - | 909952.3.2411_58.peg | -
6BHGLZte: beta-glucuronidase reaction product export 6-beta-OH-gliclazide | 6-beta-OH-gliclazide [cytosol] -> 6-beta-OH-gliclazide [extracellular space] | several | - | - | -
6OHFVSGLUt: transport of D-Glucuronate 6-hydroxy-fluvastatin-glucuronide | 6-hydroxy-fluvastatin-glucuronide [extracellular space] -> 6-hydroxy-fluvastatin-glucuronide [cytosol] | several | - | 909952.3.2411_58.peg | -
6OHFVSte: beta-glucuronidase reaction product export 6-hydroxy-fluvastatin | 6-hydroxy-fluvastatin [cytosol] -> 6-hydroxy-fluvastatin [extracellular space] | several | - | - | -
7BHGLZGLCt: Transport of D-Glucuronate (in),7-beta-OH-gliclazide-glucuronide | 7-beta-OH-gliclazide-glucuronide [extracellular space] -> 7-beta-OH-gliclazide-glucuronide [cytosol] | several | - | 909952.3.2411_58.peg | -
7BHGLZte: beta-glucuronidase reaction product export,7-beta-OH-gliclazide | 7-beta-OH-gliclazide [cytosol] -> 7-beta-OH-gliclazide [extracellular space] | several | - | - | -
7OH_EFV_GLCt: transport of D-Glucuronate 7-hydroxy-Efavirenz Glucuronide | 7-hydroxy-Efavirenz Glucuronide [extracellular space] -> 7-hydroxy-Efavirenz Glucuronide [cytosol] | several | - | 909952.3.2411_58.peg | -
7OH_EFVte: beta-glucuronidase reaction product export 7-hydroxy-Efavirenz | 7-hydroxy-Efavirenz [cytosol] -> 7-hydroxy-Efavirenz [extracellular space] | several | - | - | -
814DIOH_EFV_GLCt: transport of D-Glucuronate 8 14-Dihydroxyefavirenz Glucuronide | 8,14-Dihydroxyefavirenz Glucuronide [extracellular space] -> 8,14-Dihydroxyefavirenz Glucuronide [cytosol] | several | - | 909952.3.2411_58.peg | -
814DIOH_EFVte: beta-glucuronidase reaction product export 8 14-Dihydroxyefavirenz | 8,14-Dihydroxyefavirenz [cytosol] -> 8,14-Dihydroxyefavirenz [extracellular space] | several | - | - | -
8OH_EFV_GLCt: transport of D-Glucuronate 8-hydroxy-Efavirenz Glucuronide | 8-hydroxy-Efavirenz Glucuronide [extracellular space] -> 8-hydroxy-Efavirenz Glucuronide [cytosol] | several | - | 909952.3.2411_58.peg | -
8OH_EFVte: beta-glucuronidase reaction product export 8-hydroxy-Efavirenz | 8-hydroxy-Efavirenz [cytosol] -> 8-hydroxy-Efavirenz [extracellular space] | several | - | - | -
ACGApts: N-Acetyl-D-glucosamine transport via PEP:Pyr PTS | N-acetyl-D-glucosamine [extracellular space] + Phosphoenolpyruvate [cytosol] -> N-acetyl-D-glucosamine 6-phosphate(2-) [cytosol] + Pyruvate [cytosol] | several | 2.7.1.69 | (PAZ_RS01535 or PAZ_RS03440) and unknown gene and (PAZ_RS03440 or PAZ_RS01535) and PAZ_RS01800 | -
ACMPGLUt: transport of D-Glucuronate Acetaminophen glucuronide | Acetaminophen glucuronide [extracellular space] -> Acetaminophen glucuronide [cytosol] | several | - | 909952.3.2411_58.peg | -
ACMP_GLCt: transport of D-Glucuronate Acetaminophen Glucuronide | Acetaminophen Glucuronide [extracellular space] -> Acetaminophen Glucuronide [cytosol] | several | - | 909952.3.2411_58.peg | -
ACMPte: beta-glucuronidase reaction product export Acetaminophen | acetaminophen/ paracetamol [cytosol] -> acetaminophen/ paracetamol [extracellular space] | several | - | - | -
ACTNdiff: R acetoin diffusion | (R)-Acetoin [extracellular space] <-> (R)-Acetoin [cytosol] | several | - | - | -
AC_AMN_B_GLY_GLCt: transport of D-Glucuronate Acetyl 4-Aminobenzoylglycine Glucuronide | Acetyl 4-Aminobenzoylglycine Glucuronide [extracellular space] -> Acetyl 4-Aminobenzoylglycine Glucuronide [cytosol] | several | - | 909952.3.2411_58.peg | -
AC_AMN_B_GLYte: beta-glucuronidase reaction product export Acetyl 4-Aminobenzoylglycine | Acetyl 4-Aminobenzoylglycine [cytosol] -> Acetyl 4-Aminobenzoylglycine [extracellular space] | several | - | - | -
ACtr: acetate transporter | Acetate [extracellular space] <-> Acetate [cytosol] | several | - | - | -
ADOCBLabc: Adenosylcobalamin transport via ABC system | Adenosylcobalamin [extracellular space] + ATP [cytosol] + Water [cytosol] -> Adenosylcobalamin [cytosol] + ADP [cytosol] + proton [cytosol] + hydrogenphosphate [cytosol] | several | - | 909952.3.116_54.peg or 909952.3.117_56.peg or 909952.3.118_55.peg or 909952.3.119_55.peg or 909952.3.356_56.peg | -
ALAASPabc: L-alanyl-L-aspartate transport via ABC system | L-alanyl-L-aspartate [extracellular space] + ATP [cytosol] + Water [cytosol] -> ADP [cytosol] + L-alanyl-L-aspartate [cytosol] + proton [cytosol] + hydrogenphosphate [cytosol] | several | - | PAZ_RS10655 or (PAZ_RS10650 or PAZ_RS06365) or PAZ_RS07355 or PAZ_RS10635 | -
ALAGLNabc: L-alanyl-L-glutamine transport via ABC system | L-alanyl-L-glutamine [extracellular space] + ATP [cytosol] + Water [cytosol] -> ADP [cytosol] + L-alanyl-L-glutamine [cytosol] + proton [cytosol] + hydrogenphosphate [cytosol] | several | - | PAZ_RS10655 or (PAZ_RS10650 or PAZ_RS06365) or PAZ_RS07355 or PAZ_RS10635 | -
ALAGLUabc: L-alanyl-L-glutamate transport via ABC system | L-alanyl-L-glutamate [extracellular space] + ATP [cytosol] + Water [cytosol] -> ADP [cytosol] + L-alanyl-L-glutamate [cytosol] + proton [cytosol] + hydrogenphosphate [cytosol] | several | - | PAZ_RS10655 or (PAZ_RS06365 or PAZ_RS10650) or PAZ_RS07355 or PAZ_RS10635 | -
ALAGLYabc: L-alanylglycine transport via ABC system | L-alanylglycine [extracellular space] + ATP [cytosol] + Water [cytosol] -> ADP [cytosol] + L-alanylglycine [cytosol] + proton [cytosol] + hydrogenphosphate [cytosol] | several | - | PAZ_RS10655 or (PAZ_RS06365 or PAZ_RS10650) or PAZ_RS07355 or PAZ_RS10635 | -
ALAHISabc: L-alanyl-L-histidine transport via ABC system | L-alanyl-L-histidine [extracellular space] + ATP [cytosol] + Water [cytosol] -> ADP [cytosol] + L-alanyl-L-histidine [cytosol] + proton [cytosol] + hydrogenphosphate [cytosol] | several | - | PAZ_RS10655 or (PAZ_RS10650 or PAZ_RS06365) or PAZ_RS07355 or PAZ_RS10635 | -
ALALEUabc: L-alanyl-L-leucine transport via ABC system | L-alanyl-L-leucine [extracellular space] + ATP [cytosol] + Water [cytosol] -> ADP [cytosol] + L-alanyl-L-leucine [cytosol] + proton [cytosol] + hydrogenphosphate [cytosol] | several | - | PAZ_RS10655 or (PAZ_RS06365 or PAZ_RS10650) or PAZ_RS07355 or PAZ_RS10635 | -
ALAPAT4te: Transport of Alanine via Pat4 | L-alanine [extracellular space] <-> L-alanine [cytosol] | several | - | 909952.3.1693.peg or 909952.3.2342.peg or 909952.3.2362.peg or 909952.3.2363.peg | -
ALATHRabc: L-alanyl-L-threonine transport via ABC system | L-alanyl-L-threonine [extracellular space] + ATP [cytosol] + Water [cytosol] -> ADP [cytosol] + L-alanyl-L-threonine [cytosol] + proton [cytosol] + hydrogenphosphate [cytosol] | several | - | PAZ_RS10655 or (PAZ_RS06365 or PAZ_RS10650) or PAZ_RS07355 or PAZ_RS10635 | -
ALAt2: L-alanine transport in via proton symport | L-alanine [extracellular space] + proton [extracellular space] -> L-alanine [cytosol] + proton [cytosol] | several | - | PAZ_RS08785 | -
ALLTNt2r: Allatoin transport in via proton symport | Allantoin [extracellular space] + proton [extracellular space] <-> Allantoin [cytosol] + proton [cytosol] | several | - | (PAZ_RS10955 or PAZ_RS03170) or WP_014598453.1 | -
ALPZ_4OH_GLCt: transport of D-Glucuronate 4-Hydroxyalprazolam Glucuronide | 4-Hydroxyalprazolam Glucuronide [extracellular space] -> 4-Hydroxyalprazolam Glucuronide [cytosol] | several | - | 909952.3.2411_58.peg | -
ALPZ_4OHte: beta-glucuronidase reaction product export 4-Hydroxyalprazolam | 4-Hydroxyalprazolam [cytosol] -> 4-Hydroxyalprazolam [extracellular space] | several | - | - | -
ALPZ_AOH_GLCt: transport of D-Glucuronate Alpha-Hydroxyalprazolam Glucuronide | Alpha-Hydroxyalprazolam Glucuronide [extracellular space] -> Alpha-Hydroxyalprazolam Glucuronide [cytosol] | several | - | 909952.3.2411_58.peg | -
ALPZ_AOHte: beta-glucuronidase reaction product export Alpha-Hydroxyalprazolam | Alpha-Hydroxyalprazolam [cytosol] -> Alpha-Hydroxyalprazolam [extracellular space] | several | - | - | -
AM14_GLCt: transport of D-Glucuronate Desmethylalfentanil Glucuronide (AM14 Glucuronide) | Desmethylalfentanil Glucuronide (AM14 Glucuronide) [extracellular space] -> Desmethylalfentanil Glucuronide (AM14 Glucuronide) [cytosol] | several | - | 909952.3.2411_58.peg | -
AM14te: beta-glucuronidase reaction product export Desmethylalfentanil (AM14) | Desmethylalfentanil (AM14) [cytosol] -> Desmethylalfentanil (AM14) [extracellular space] | several | - | - | -
AM1CCSte: beta-glucuronidase reaction product export AM1c (cyclosporine) | AM1c (cyclosporine) [cytosol] -> AM1c (cyclosporine) [extracellular space] | several | - | - | -
AM1CGLCt: transport of D-Glucuronate AM1c-glucuronide (cyclosporine) | AM1c-glucuronide (cyclosporine) [extracellular space] -> AM1c-glucuronide (cyclosporine) [cytosol] | several | - | 909952.3.2411_58.peg | -
AM5_GLCt: transport of D-Glucuronate N-(4-Hydroxyphenyl)Propanamide Glucuronide (AM5 Glucuronide) | N-(4-Hydroxyphenyl)Propanamide Glucuronide (AM5 Glucuronide) [extracellular space] -> N-(4-Hydroxyphenyl)Propanamide Glucuronide (AM5 Glucuronide) [cytosol] | several | - | 909952.3.2411_58.peg | -
AM5te: beta-glucuronidase reaction product export N-(4-Hydroxyphenyl)Propanamide (AM5) | N-(4-Hydroxyphenyl)Propanamide (AM5) [cytosol] -> N-(4-Hydroxyphenyl)Propanamide (AM5) [extracellular space] | several | - | - | -
AM6_GLCt: transport of D-Glucuronate Desmethylnoralfentanil Glucuronide (AM6 Glucuronide) | Desmethylnoralfentanil Glucuronide (AM6 Glucuronide) [extracellular space] -> Desmethylnoralfentanil Glucuronide (AM6 Glucuronide) [cytosol] | several | - | 909952.3.2411_58.peg | -
AM6te: beta-glucuronidase reaction product export Desmethylnoralfentanil (AM6) | Desmethylnoralfentanil (AM6) [cytosol] -> Desmethylnoralfentanil (AM6) [extracellular space] | several | - | - | -
AMIO_C_GLCt: transport of D-Glucuronate Carboxylamiodarone Glucuronide (M19) | Carboxylamiodarone Glucuronide (M19) [extracellular space] -> Carboxylamiodarone Glucuronide (M19) [cytosol] | several | - | 909952.3.2411_58.peg | -
AMIO_Cte: beta-glucuronidase reaction product export Carboxylamiodarone (M12) | Carboxylamiodarone (M12) [cytosol] -> Carboxylamiodarone (M12) [extracellular space] | several | - | - | -
AMIO_GLCt: transport of D-Glucuronate Amiodarone Glucuronide (M16) | Amiodarone Glucuronide (M16) [extracellular space] -> Amiodarone Glucuronide (M16) [cytosol] | several | - | 909952.3.2411_58.peg | -
AMIOte: beta-glucuronidase reaction product export Amiodarone | Amiodarone [cytosol] -> Amiodarone [extracellular space] | several | - | - | -
AMNTD_M6_GLCt: transport of D-Glucuronate Amantadine M6 Glucuronide | Amantadine M6 Glucuronide [extracellular space] -> Amantadine M6 Glucuronide [cytosol] | several | - | 909952.3.2411_58.peg | -
AMNTD_M6te: beta-glucuronidase reaction product export Oxidation Product Of M3 M6 | Oxidation Product Of M3 M6 [cytosol] -> Oxidation Product Of M3 M6 [extracellular space] | several | - | - | -
AMN_B_GLY_GLCt: transport of D-Glucuronate 4-Aminobenzoylglycine Glucuronide | 4-Aminobenzoylglycine Glucuronide [extracellular space] -> 4-Aminobenzoylglycine Glucuronide [cytosol] | several | - | 909952.3.2411_58.peg | -
AMN_B_GLYte: beta-glucuronidase reaction product export 4-Aminobenzoylglycine | 4-Aminobenzoylglycine [cytosol] -> 4-Aminobenzoylglycine [extracellular space] | several | - | - | -
ARBTpts: arbutin transport via PEP:Pyr PTS | Arbutin [extracellular space] + Phosphoenolpyruvate [cytosol] -> Arbutin 6-phosphate [cytosol] + Pyruvate [cytosol] | several | - | unknown gene and PAZ_RS05525 and PAZ_RS05525 and PAZ_RS05525 and PAZ_RS01800 | -
ARB_Dabc: L-arabinose transport via ABC system | D-Arabinose [extracellular space] + ATP [cytosol] + Water [cytosol] -> ADP [cytosol] + D-Arabinose [cytosol] + proton [cytosol] + hydrogenphosphate [cytosol] | several | - | - | -
ASNt2r: L-asparagine reversible transport via proton symport | L-asparagine [extracellular space] + proton [extracellular space] <-> L-asparagine [cytosol] + proton [cytosol] | several | - | - | -
ATVACIDte: beta-glucuronidase reaction product export atorvastatin-acid | atorvastatin-acid [cytosol] -> atorvastatin-acid [extracellular space] | several | - | - | -
ATVACYLGLUCt: transport of D-Glucuronate atorvastatin-acyl-glucuronide / G2 | atorvastatin-acyl-glucuronide / G2 [extracellular space] -> atorvastatin-acyl-glucuronide / G2 [cytosol] | several | - | 909952.3.2411_58.peg | -
ATVETHGLUCt: transport of D-Glucuronate atorvastatin-ether-glucuronide -G1 | atorvastatin-ether-glucuronide -G1 [extracellular space] -> atorvastatin-ether-glucuronide -G1 [cytosol] | several | - | 909952.3.2411_58.peg | -
ATVLACGLUCt: transport of D-Glucuronate atorvastatin-lactone-ether-glucuronide / G3 | atorvastatin-lactone-ether-glucuronide / G3 [extracellular space] -> atorvastatin-lactone-ether-glucuronide / G3 [cytosol] | several | - | 909952.3.2411_58.peg | -
ATVLACte: beta-glucuronidase reaction product export atorvastatin-lactone | atorvastatin-lactone [cytosol] -> atorvastatin-lactone [extracellular space] | several | - | - | -
BHPM_GLCt: transport of D-Glucuronate Bis-(P-Hydroxy-Phenyl)-Pyridyl-2-Methane Glucuronide | Bis-(P-Hydroxy-Phenyl)-Pyridyl-2-Methane Glucuronide [extracellular space] -> Bis-(P-Hydroxy-Phenyl)-Pyridyl-2-Methane Glucuronide [cytosol] | several | - | 909952.3.2411_58.peg | -
BHPMte: beta-glucuronidase reaction product export (Bis-(P-Hydroxyphenyl)-Pyridyl-2-Methane | (Bis-(P-Hydroxyphenyl)-Pyridyl-2-Methane [cytosol] -> (Bis-(P-Hydroxyphenyl)-Pyridyl-2-Methane [extracellular space] | several | - | - | -
BILR_355te: beta-glucuronidase reaction product export BILR 355 | BILR 355 [cytosol] -> BILR 355 [extracellular space] | several | - | - | -
BILR_M10t: transport of D-Glucuronate BILR M10 | BILR M10 [extracellular space] -> BILR M10 [cytosol] | several | - | 909952.3.2411_58.peg | -
BILR_M12t: transport of D-Glucuronate BILR M12 | BILR M12 [extracellular space] -> BILR M12 [cytosol] | several | - | 909952.3.2411_58.peg | -
BILR_M14te: beta-glucuronidase reaction product export BILR M14 | BILR M14 [cytosol] -> BILR M14 [extracellular space] | several | - | - | -
BILR_M15t: transport of D-Glucuronate BILR M15 | BILR M15 [extracellular space] -> BILR M15 [cytosol] | several | - | 909952.3.2411_58.peg | -
BILR_M16t: transport of D-Glucuronate BILR M16 | BILR M16 [extracellular space] -> BILR M16 [cytosol] | several | - | 909952.3.2411_58.peg | -
BILR_M7te: beta-glucuronidase reaction product export BILR M7 | BILR M7 [cytosol] -> BILR M7 [extracellular space] | several | - | - | -
BSN_GLCt: transport of D-Glucuronate Bosentan Glucuronide | Bosentan Glucuronide [extracellular space] -> Bosentan Glucuronide [cytosol] | several | - | 909952.3.2411_58.peg | -
BSNte: beta-glucuronidase reaction product export Bosentan | Bosentan [cytosol] -> Bosentan [extracellular space] | several | - | - | -
BTNabc: Biotin transport via ABC system | ATP [cytosol] + Biotin [extracellular space] + Water [cytosol] -> ADP [cytosol] + Biotin [cytosol] + proton [cytosol] + hydrogenphosphate [cytosol] | several | - | 909952.3.1462_18.peg | -
BZ_GLCt: transport of D-Glucuronate Benzoic acid glucuronide | Benzoic Acid Glucuronide [extracellular space] -> Benzoic Acid Glucuronide [cytosol] | several | - | 909952.3.2411_58.peg | -
BZte: beta-glucuronidase reaction product export Benzoate | benzoate [cytosol] -> benzoate [extracellular space] | several | - | - | -
CARIBUPGLU_St: Transport of D-Glucuronate (in),S-carboxy ibuprofen glucuronide | S-carboxy ibuprofen glucuronide [extracellular space] -> S-carboxy ibuprofen glucuronide [cytosol] | several | - | 909952.3.2411_58.peg | -
CARIBUP_Ste: beta-glucuronidase reaction product export,S-carboxy ibuprofen | S-carboxy ibuprofen [cytosol] -> S-carboxy ibuprofen [extracellular space] | several | - | - | -
CAt4i: Calcium transport via proton antiport, irreversible | calcium(2+) [extracellular space] + proton [cytosol] -> calcium(2+) [cytosol] + proton [extracellular space] | several | - | - | -
CBL1abc: Cob(1)alamin transport via ABC system | ATP [cytosol] + Cob(I)alamin [extracellular space] + Water [cytosol] -> ADP [cytosol] + Cob(I)alamin [cytosol] + proton [cytosol] + hydrogenphosphate [cytosol] | several | 3.6.3.33 | unknown gene and PAZ_RS00550 and PAZ_RS00545 and unknown gene | -
CBL2abc: Cob(II)alamin transport via ABC system | ATP [cytosol] + Cob(II)alamin [extracellular space] + Water [cytosol] -> ADP [cytosol] + Cob(II)alamin [cytosol] + proton [cytosol] + hydrogenphosphate [cytosol] | several | - | unknown gene and PAZ_RS00545 and PAZ_RS00550 | -
CBZ_GLCt: transport of D-Glucuronate Carbamazepine Glucuronide | Carbamazepine Glucuronide [extracellular space] -> Carbamazepine Glucuronide [cytosol] | several | - | 909952.3.2411_58.peg | -
CBZte: beta-glucuronidase reaction product export Carbamazepine | Carbamazepine [cytosol] -> Carbamazepine [extracellular space] | several | - | - | -
CD2abc1: cadmium transport out via ABC system | ATP [cytosol] + Cadmium [cytosol] + Water [cytosol] -> ADP [cytosol] + Cadmium [extracellular space] + proton [cytosol] + hydrogenphosphate [cytosol] | several | 3.6.3.3, 3.6.3.46 | PAZ_RS03515 or PAZ_RS11120 | -
CD2t6r: cadmium transport out via antiport, reversible | Cadmium [cytosol] + proton [extracellular space] + potassium [extracellular space] <-> Cadmium [extracellular space] + proton [cytosol] + potassium [cytosol] | several | - | PAZ_RS06130 | -
Kt1r: potassium transport via uniport reversible (facilitated diffusion) | potassium [extracellular space] <-> potassium [cytosol] | several | - | - | -
Kt3: potassium proton antiporter irreversible | proton [extracellular space] + potassium [cytosol] -> proton [cytosol] + potassium [extracellular space] | several | - | PAZ_RS05260 or PAZ_RS05255 | -
HKt: H+/K+ Gastric/Non-Gastric P-ATPase And ABC ATPase | ATP [cytosol] + Water [cytosol] + potassium [extracellular space] -> ADP [cytosol] + proton [extracellular space] + potassium [cytosol] + hydrogenphosphate [cytosol] | several | 3.6.3.10, 3.6.3.12 | PAZ_RS00605 or PAZ_RS00600 or PAZ_RS00610 | -
ZN2t4: Zinc transport out via antiport | proton [extracellular space] + potassium [extracellular space] + Zinc [cytosol] <-> proton [cytosol] + potassium [cytosol] + Zinc [extracellular space] | several | - | PAZ_RS06130 | -
ZNabc: zinc transport via ABC system | ATP [cytosol] + Water [cytosol] + Zinc [extracellular space] -> ADP [cytosol] + proton [cytosol] + hydrogenphosphate [cytosol] + Zinc [cytosol] | several | 3.6.3.5 | (PAZ_RS07560 or PAZ_RS03140) and PAZ_RS03150 and (PAZ_RS07550 or PAZ_RS03160) | -
CD6168_GLCt: transport of D-Glucuronate CD6168 Glucuronide | CD6168 Glucuronide [extracellular space] -> CD6168 Glucuronide [cytosol] | several | - | 909952.3.2411_58.peg | -
CD6168te: beta-glucuronidase reaction product export CD6168 | CD6168 [cytosol] -> CD6168 [extracellular space] | several | - | - | -
CELBpts: cellobiose transport via PEPPyr PTS | cellobiose [extracellular space] + Phosphoenolpyruvate [cytosol] -> 6-Phospho-beta-D-glucosyl-(1,4)-D-glucose [cytosol] + Pyruvate [cytosol] | several | - | PAZ_RS05715 and PAZ_RS05720 | -
CGLYabc: L-cysteinylglycine transport via ABC system | ATP [cytosol] + L-cysteinylglycine [extracellular space] + Water [cytosol] -> ADP [cytosol] + L-cysteinylglycine [cytosol] + proton [cytosol] + hydrogenphosphate [cytosol] | several | - | PAZ_RS10655 or (PAZ_RS10650 or PAZ_RS06365) or PAZ_RS07355 or PAZ_RS10635 | -
CHLPHNCL_GLCt: transport of D-Glucuronate Chloramphenicol 3-Glucuronide | Chloramphenicol 3-Glucuronide [extracellular space] -> Chloramphenicol 3-Glucuronide [cytosol] | several | - | 909952.3.2411_58.peg | -
CHLPHNCLte: beta-glucuronidase reaction product export Chloramphenicol | Chloramphenicol [cytosol] -> Chloramphenicol [extracellular space] | several | - | - | -
CLCXB_C_GLCt: transport of D-Glucuronate Carboxycelecoxib Glucuronide | Carboxycelecoxib Glucuronide [extracellular space] -> Carboxycelecoxib Glucuronide [cytosol] | several | - | 909952.3.2411_58.peg | -
CLCXB_Cte: beta-glucuronidase reaction product export Carboxycelecoxib | Carboxycelecoxib [cytosol] -> Carboxycelecoxib [extracellular space] | several | - | - | -
CLCXB_GLCt: transport of D-Glucuronate Celecoxib Glucuronide | Celecoxib Glucuronide [extracellular space] -> Celecoxib Glucuronide [cytosol] | several | - | 909952.3.2411_58.peg | -
CLCXBte: beta-glucuronidase reaction product export Celecoxib | Celecoxib [cytosol] -> Celecoxib [extracellular space] | several | - | - | -
CLOBI_Cte: beta-glucuronidase reaction product export Clopidogrel Carboxylic Acid | Clopidogrel Carboxylic Acid [cytosol] -> Clopidogrel Carboxylic Acid [extracellular space] | several | - | - | -
CLOBI_GLCt: transport of D-Glucuronate Clopidogrel Acyl-Beta-D-Glucuronide | Clopidogrel Acyl-Beta-D-Glucuronide [extracellular space] -> Clopidogrel Acyl-Beta-D-Glucuronide [cytosol] | several | - | 909952.3.2411_58.peg | -
CO2t: CO2 Transporter via Diffusion | Carbon dioxide [extracellular space] <-> Carbon dioxide [cytosol] | several | - | - | -
COBALTt5: cobalt transport in/out via permease (no H+) | Co2+ [cytosol] <-> Co2+ [extracellular space] | several | - | PAZ_RS08515 | -
CRVSM1te: beta-glucuronidase reaction product export cerivastatin-M1 | cerivastatin-M1 [cytosol] -> cerivastatin-M1 [extracellular space] | several | - | - | -
CRVSM23te: beta-glucuronidase reaction product export cerivastatin-M23 | cerivastatin-M23 [cytosol] -> cerivastatin-M23 [extracellular space] | several | - | - | -
CSNt6: cytosine transport inout via proton symporter | cytosine [extracellular space] + proton [extracellular space] <-> cytosine [cytosol] + proton [cytosol] | several | - | (unknown gene and WP_002518488.1) or (PAZ_RS03170 or PAZ_RS10955) | -
CVM1GLUCt: transport of D-Glucuronate cerivastatin-M1-glucuronide | cerivastatin-M1-glucuronide [extracellular space] -> cerivastatin-M1-glucuronide [cytosol] | several | - | 909952.3.2411_58.peg | -